One subsystem of AGORA2 Escherichia coli O104 H4 str 11 02913, a genome-scale metabolic model of Escherichia coli O104 H4 str 11 02913, version 2.01: 7 reactions and 6 genes.

- Cyanate + H2O → Carbamate in the cytosol. carbamate hydro-lyase (EC 4.2.1.104), encoded by WP_000616241.1 or BAE57_RS13955.
- Carbamate + 2 H+ ⇌ CO2 + Ammonium in the cytosol. carbamate hydro-lyase (EC 4.2.1.104), encoded by BAE57_RS13955 or WP_000616241.1.
- Cyanate + H+ + Bicarbonate ⇌ Carbamate + CO2 in the cytosol. Cyanate C-N-lyase, encoded by BAE57_RS13955 or WP_000616241.1.
- H2O + NAD+ + Ammonium ⇌ 2 H+ + Hydroxylamine + NADH in the cytosol. NADH:hydroxylamine oxidoreductase, encoded by WP_000458817.1 or BAE57_RS16910.
- NADH + 2 Nitric oxide + 2 O2 → H+ + NAD+ + 2 Nitrate in the cytosol. nitric oxide dioxygenase (EC 1.14.12.17), encoded by 1240774.3.5386_88.peg.
- NADPH + 2 Nitric oxide + 2 O2 → H+ + NADP+ + 2 Nitrate in the cytosol. nitric oxide dioxygenase (EC 1.14.12.17), encoded by 1240774.3.5386_88.peg.
- H2O + 2 H+ + (-)-Ureidoglycolate → CO2 + glyoxylate + 2 Ammonium in the cytosol. Ureidoglycolate hydrolase (EC 3.5.3.19), encoded by BAE57_RS14780.

Subsystem: Nitrogen metabolism